One subsystem of AGORA2 Pseudomonas putida GB 1, a genome-scale metabolic model of Pseudomonas putida GB 1, version 2.01: 5 reactions and 7 genes.
Reactions are grouped by the subsystem they have in other AGORA2 strains.

reaction | equation | compartment | EC | gene rule | PMID
Propanoate:CoA ligase (AMP-forming) irreversible | ATP + H+ + Propionate => Propinol adenylate + Diphosphate | cytoplasm | - | PPUTGB1_RS23780 or PPUTGB1_RS20180 or PPUTGB1_RS09195 | -
Propinol Adenylate:Coa Ligase (AMP-Forming) Ec:6.2.1.17 Ec:6.2.1.1 | Propinol adenylate + CoA <=> AMP + H+ + Propanoyl-CoA | cytoplasm | 6.2.1.17 | PPUTGB1_RS09195 or PPUTGB1_RS20180 or PPUTGB1_RS23780 | -
ATP:(R)-Glycerate 3-Phosphotransferase Ec:2.7.1.31 | ATP + D-glycerate => 3-Phospho-D-glycerate + ADP + H+ | cytoplasm | 2.7.1.31 | PPUTGB1_RS19520 or PPUTGB1_RS13600 | -
Isocitrate:NADP+ Oxidoreductase (Decarboxylating) Ec:1.1.1.42 | Isocitrate + NADP+ <=> oxalatosuccinate(3-) + H+ + NADPH | cytoplasm | 1.1.1.42 | PPUTGB1_RS18285 or PPUTGB1_RS18290 | -
Oxalosuccinate:NADP+ Oxidoreductase (Decarboxylating) Ec:1.1.1.42 | oxalatosuccinate(3-) + H+ => 2-Oxoglutarate + CO2 | cytoplasm | 1.1.1.42 | PPUTGB1_RS18290 or PPUTGB1_RS18285 | -

Subsystem: Unassigned